One subsystem of Model Exported from COBRA Toolbox (rangel10/tesis-repo), a genome-scale metabolic model of Saccharomyces cerevisiae S288C: 13 reactions and 22 genes.

reaction | equation | compartment | EC | gene rule | PMID
Aconitase | Citrate <-> Isocitrate | cytoplasm | 4.2.1.3 | ACO1 | -
Isocitrate dehydrogenase (NADP) | Isocitrate + Nicotinamide adenine dinucleotide phosphate -> 2-Oxoglutarate + CO2 + Nicotinamide adenine dinucleotide phosphate - reduced | cytoplasm | 1.1.1.42 | IDP2 | -
Citrate synthase | Acetyl-CoA + H2O + Oxaloacetate -> Citrate + Coenzyme A + H+ | mitochondrion | 2.3.3.1, 2.3.3.16, 2.3.3.3 | CIT1 or CIT3 | -
Aconitate hydratase | Citrate <-> Isocitrate | mitochondrion | 4.2.1.3 | ACO1 or ACO2 | -
Isocitrate dehydrogenase  NAD | Isocitrate + Nicotinamide adenine dinucleotide -> 2-Oxoglutarate + CO2 + Nicotinamide adenine dinucleotide - reduced | mitochondrion | 1.1.1.286, 1.1.1.41 | IDH1 and IDH2 | -
Oxoglutarate dehydrogenase  lipoamide | 2-Oxoglutarate + H+ + Lipoamide <-> CO2 + S Succinyldihydrolipoamide | mitochondrion | 1.2.4.2 | KGD1 and KGD2 and LPD1 | -
Oxoglutarate dehydrogenase  dihydrolipoamide S succinyltransferase | Coenzyme A + S Succinyldihydrolipoamide -> Dihydrolipoamide + Succinyl-CoA | mitochondrion | 2.3.1.61 | KGD1 and KGD2 and LPD1 | -
Succinate  CoA ligase  ADP forming | ATP + Coenzyme A + Succinate <-> ADP + Phosphate + Succinyl-CoA | mitochondrion | 6.2.1.5 | LSC2 and LSC1 | -
Isocitrate dehydrogenase  NADP | Isocitrate + Nicotinamide adenine dinucleotide phosphate -> 2-Oxoglutarate + CO2 + Nicotinamide adenine dinucleotide phosphate - reduced | mitochondrion | 1.1.1.42 | IDP1 | -
Citrate synthase | Acetyl-CoA + H2O + Oxaloacetate -> Citrate + Coenzyme A + H+ | peroxisome | 2.3.3.1, 2.3.3.16, 2.3.3.3 | CIT2 | -
Isocitrate dehydrogenase  NADP | Isocitrate + Nicotinamide adenine dinucleotide phosphate -> 2-Oxoglutarate + CO2 + Nicotinamide adenine dinucleotide phosphate - reduced | peroxisome | 1.1.1.42 | IDP3 | -
Itaconate  CoA ligase  ADP forming   mitochondrial | ATP + Coenzyme A + Itaconate <-> ADP + Itaconyl CoA + Phosphate | mitochondrion | 6.2.1.5 | LSC2 and LSC1 | -
Succinate dehydrogenase  ubiquinone 6   mitochondrial | Ubiquinone 6 + Succinate <-> Fumarate + Ubiquinol 6 | mitochondrion | 1.3.5.1 | (SDH4 and SDH3 and SDH1 and SDH2) or (SDH3 and SDH1 and SDH2 and SHH4) or (SDH4 and SDH1 and SDH2 and SHH3) or (SDH4 and SDH9 and SDH3 and SDH2) | -

Genes: ACO1, ACO2, KGD1, KGD2, LPD1, CIT1, CIT3, CIT2, IDH1, IDH2, IDP2, IDP1, IDP3, LSC2, LSC1, SDH4, SDH3, SDH1, SDH2, SHH4, SHH3, SDH9

Subsystem: Citric Acid Cycle